One subsystem of Model Exported from COBRA Toolbox (emilpaulitz/PCM), a genome-scale metabolic model of an organism or community that the file does not name: 7 reactions and 107 genes (part 12 of 19).

(continued) and ATTaz_0_4G28460 and AtCg00070 and AtCg00080 and AtCg00220 and AtCg00300 and AtCg00550 and AtCg00560 and AtCg00570 and AtCg00580 and AtCg00690 and AtCg00700) or (ATTaz_0_CG10110 and ATTaz_0_CG10310 and ATTaz_0_CG10360 and ATTaz_0_CG10700 and ATTaz_0_CG11080 and ATTaz_0_1G42060 and ATTaz_0_1G59500 and ATTaz_0_1G70150 and ATTaz_0_2G13910 and ATTaz_0_2G29660 and ATTaz_0_2G29860 and ATTaz_0_3G30370 and ATTaz_0_3G46400 and ATTaz_0_4G28460 and AtCg00070 and AtCg00080 and AtCg00220 and AtCg00300 and AtCg00550 and AtCg00560 and AtCg00570 and AtCg00580 and AtCg00690 and AtCg00700) or (ATTaz_0_CG10190 and ATTaz_0_CG10250 and ATTaz_0_CG10360 and ATTaz_0_CG10850 and ATTaz_0_CG10860 and ATTaz_0_1G42060 and ATTaz_0_1G59500 and ATTaz_0_1G70150 and ATTaz_0_2G13910 and ATTaz_0_2G29660 and ATTaz_0_2G29860 and ATTaz_0_3G30370 and ATTaz_0_3G46400 and ATTaz_0_4G28460 and AtCg00070 and AtCg00080 and AtCg00220 and AtCg00300 and AtCg00550 and AtCg00560 and AtCg00570 and AtCg00580 and AtCg00690 and AtCg00700) or (ATTaz_0_CG10050 and ATTaz_0_CG10250 and ATTaz_0_CG10360 and ATTaz_0_CG10860 and ATTaz_0_CG10990 and ATTaz_0_1G42060 and ATTaz_0_1G59500 and ATTaz_0_1G70150 and ATTaz_0_2G13910 and ATTaz_0_2G29660 and ATTaz_0_2G29860 and ATTaz_0_3G30370 and ATTaz_0_3G46400 and ATTaz_0_4G28460 and AtCg00070 and AtCg00080 and AtCg00220 and AtCg00300 and AtCg00550 and AtCg00560 and AtCg00570 and AtCg00580 and AtCg00690 and AtCg00700) or (ATTaz_0_CG10050 and ATTaz_0_CG10250 and ATTaz_0_CG10360 and ATTaz_0_CG10850 and ATTaz_0_CG11000 and ATTaz_0_1G42060 and ATTaz_0_1G59500 and ATTaz_0_1G70150 and ATTaz_0_2G13910 and ATTaz_0_2G29660 and ATTaz_0_2G29860 and ATTaz_0_3G30370 and ATTaz_0_3G46400 and ATTaz_0_4G28460 and AtCg00070 and AtCg00080 and AtCg00220 and AtCg00300 and AtCg00550 and AtCg00560 and AtCg00570 and AtCg00580 and AtCg00690 and AtCg00700) or (ATTaz_0_CG10190 and ATTaz_0_CG10310 and ATTaz_0_CG10360 and ATTaz_0_CG10560 and ATTaz_0_CG11080 and ATTaz_0_1G42060 and ATTaz_0_1G59500 and ATTaz_0_1G70150 and ATTaz_0_2G13910 and ATTaz_0_2G29660 and ATTaz_0_2G29860 and ATTaz_0_3G30370 and ATTaz_0_3G46400 and ATTaz_0_4G28460 and AtCg00070 and AtCg00080 and AtCg00220 and AtCg00300 and AtCg00550 and AtCg00560 and AtCg00570 and AtCg00580 and AtCg00690 and AtCg00700) or (ATTaz_0_CG10190 and ATTaz_0_CG10250 and ATTaz_0_CG10360 and ATTaz_0_CG10710 and ATTaz_0_CG10990 and ATTaz_0_1G42060 and ATTaz_0_1G59500 and ATTaz_0_1G70150 and ATTaz_0_2G13910 and ATTaz_0_2G29660 and ATTaz_0_2G29860 and ATTaz_0_3G30370 and ATTaz_0_3G46400 and ATTaz_0_4G28460 and AtCg00070 and AtCg00080 and AtCg00220 and AtCg00300 and AtCg00550 and AtCg00560 and AtCg00570 and AtCg00580 and AtCg00690 and AtCg00700) or (ATTaz_0_CG10190 and ATTaz_0_CG10250 and ATTaz_0_CG10360 and ATTaz_0_CG10700 and ATTaz_0_CG11000 and ATTaz_0_1G42060 and ATTaz_0_1G59500 and ATTaz_0_1G70150 and ATTaz_0_2G13910 and ATTaz_0_2G29660 and ATTaz_0_2G29860 and ATTaz_0_3G30370 and ATTaz_0_3G46400 and ATTaz_0_4G28460 and AtCg00070 and AtCg00080 and AtCg00220 and AtCg00300 and AtCg00550 and AtCg00560 and AtCg00570 and AtCg00580 and AtCg00690 and AtCg00700) or (ATTaz_0_CG10110 and ATTaz_0_CG10250 and ATTaz_0_CG10360 and ATTaz_0_CG10700 and ATTaz_0_CG11080 and ATTaz_0_1G42060 and ATTaz_0_1G59500 and ATTaz_0_1G70150 and ATTaz_0_2G13910 and ATTaz_0_2G29660 and ATTaz_0_2G29860 and ATTaz_0_3G30370 and ATTaz_0_3G46400 and ATTaz_0_4G28460 and AtCg00070 and AtCg00080 and AtCg00220 and AtCg00300 and AtCg00550 and AtCg00560 and AtCg00570 and AtCg00580 and AtCg00690 and AtCg00700) or (ATTaz_0_CG10050 and ATTaz_0_CG10310 and ATTaz_0_CG10360 and ATTaz_0_CG10700 and ATTaz_0_CG11080 and ATTaz_0_1G42060 and ATTaz_0_1G59500 and ATTaz_0_1G70150 and ATTaz_0_2G13910 and ATTaz_0_2G29660 and ATTaz_0_2G29860 and ATTaz_0_3G30370 and ATTaz_0_3G46400 and ATTaz_0_4G28460 and AtCg00070 and AtCg00080 and AtCg00220 and AtCg00300 and AtCg00550 and AtCg00560 and AtCg00570 and AtCg00580 and AtCg00690 and AtCg00700) or (ATTaz_0_CG10110 and ATTaz_0_CG10310 and ATTaz_0_CG10360 and ATTaz_0_CG10850 and ATTaz_0_CG10860 and ATTaz_0_1G42060 and ATTaz_0_1G59500 and ATTaz_0_1G70150 and ATTaz_0_2G13910 and ATTaz_0_2G29660 and ATTaz_0_2G29860 and ATTaz_0_3G30370 and ATTaz_0_3G46400 and ATTaz_0_4G28460 and AtCg00070 and AtCg00080 and AtCg00220 and AtCg00300 and AtCg00550 and AtCg00560 and AtCg00570 and AtCg00580 and AtCg00690 and AtCg00700) or (ATTaz_0_CG10110 and ATTaz_0_CG10310 and ATTaz_0_CG10360 and ATTaz_0_CG10710 and ATTaz_0_CG10990 and ATTaz_0_1G42060 and ATTaz_0_1G59500 and ATTaz_0_1G70150 and ATTaz_0_2G13910 and ATTaz_0_2G29660 and ATTaz_0_2G29860 and ATTaz_0_3G30370 and ATTaz_0_3G46400 and ATTaz_0_4G28460 and AtCg00070 and AtCg00080 and AtCg00220 and AtCg00300 and AtCg00550 and AtCg00560 and AtCg00570 and AtCg00580 and AtCg00690 and AtCg00700) or (ATTaz_0_CG10110 and ATTaz_0_CG10310 and ATTaz_0_CG10360 and ATTaz_0_CG10700 and ATTaz_0_CG11000 and ATTaz_0_1G42060 and ATTaz_0_1G59500 and ATTaz_0_1G70150 and ATTaz_0_2G13910 and ATTaz_0_2G29660 and ATTaz_0_2G29860 and ATTaz_0_3G30370 and ATTaz_0_3G46400 and ATTaz_0_4G28460 and AtCg00070 and AtCg00080 and AtCg00220 and AtCg00300 and AtCg00550 and AtCg00560 and AtCg00570 and AtCg00580 and AtCg00690 and AtCg00700) or (ATTaz_0_CG10190 and ATTaz_0_CG10250 and ATTaz_0_CG10360 and ATTaz_0_CG10560 and ATTaz_0_CG11080 and ATTaz_0_1G42060 and ATTaz_0_1G59500 and ATTaz_0_1G70150 and ATTaz_0_2G13910 and ATTaz_0_2G29660 and ATTaz_0_2G29860 and ATTaz_0_3G30370 and ATTaz_0_3G46400 and ATTaz_0_4G28460 and AtCg00070 and AtCg00080 and AtCg00220 and AtCg00300 and AtCg00550 and AtCg00560 and AtCg00570 and AtCg00580 and AtCg00690 and AtCg00700) or (ATTaz_0_CG10050 and ATTaz_0_CG10250 and ATTaz_0_CG10360 and ATTaz_0_CG10700 and ATTaz_0_CG11080 and ATTaz_0_1G42060 and ATTaz_0_1G59500 and ATTaz_0_1G70150 and ATTaz_0_2G13910 and ATTaz_0_2G29660 and ATTaz_0_2G29860 and ATTaz_0_3G30370 and ATTaz_0_3G46400 and ATTaz_0_4G28460 and AtCg00070 and AtCg00080 and AtCg00220 and AtCg00300 and AtCg00550 and AtCg00560 and AtCg00570 and AtCg00580 and AtCg00690 and AtCg00700) or (ATTaz_0_CG10110 and ATTaz_0_CG10250 and ATTaz_0_CG10360 and ATTaz_0_CG10850 and ATTaz_0_CG10860 and ATTaz_0_1G42060 and ATTaz_0_1G59500 and ATTaz_0_1G70150 and ATTaz_0_2G13910 and ATTaz_0_2G29660 and ATTaz_0_2G29860 and ATTaz_0_3G30370 and ATTaz_0_3G46400 and ATTaz_0_4G28460 and AtCg00070 and AtCg00080 and AtCg00220 and AtCg00300 and AtCg00550 and AtCg00560 and AtCg00570 and AtCg00580 and AtCg00690 and AtCg00700) or (ATTaz_0_CG10050 and ATTaz_0_CG10310 and ATTaz_0_CG10360 and ATTaz_0_CG10850 and ATTaz_0_CG10860 and ATTaz_0_1G42060 and ATTaz_0_1G59500 and ATTaz_0_1G70150 and ATTaz_0_2G13910 and ATTaz_0_2G29660 and ATTaz_0_2G29860 and ATTaz_0_3G30370 and ATTaz_0_3G46400 and ATTaz_0_4G28460 and AtCg00070 and AtCg00080 and AtCg00220 and AtCg00300 and AtCg00550 and AtCg00560 and AtCg00570 and AtCg00580 and AtCg00690 and AtCg00700) or (ATTaz_0_CG10190 and ATTaz_0_CG10310 and ATTaz_0_CG10360 and ATTaz_0_CG10710 and ATTaz_0_CG10850 and ATTaz_0_1G42060 and ATTaz_0_1G59500 and ATTaz_0_1G70150 and ATTaz_0_2G13910 and ATTaz_0_2G29660 and ATTaz_0_2G29860 and ATTaz_0_3G30370 and ATTaz_0_3G46400 and ATTaz_0_4G28460 and AtCg00070 and AtCg00080 and AtCg00220 and AtCg00300 and AtCg00550 and AtCg00560 and AtCg00570 and AtCg00580 and AtCg00690 and AtCg00700) or (ATTaz_0_CG10190 and ATTaz_0_CG10310 and ATTaz_0_CG10360 and ATTaz_0_CG10700 and ATTaz_0_CG10860 and ATTaz_0_1G42060 and ATTaz_0_1G59500 and ATTaz_0_1G70150 and ATTaz_0_2G13910 and ATTaz_0_2G29660 and ATTaz_0_2G29860 and ATTaz_0_3G30370 and ATTaz_0_3G46400 and ATTaz_0_4G28460 and AtCg00070 and AtCg00080 and AtCg00220 and AtCg00300 and AtCg00550 and AtCg00560 and AtCg00570 and AtCg00580 and AtCg00690 and AtCg00700) or (ATTaz_0_CG10190 and ATTaz_0_CG10310 and ATTaz_0_CG10360 and ATTaz_0_CG10570 and ATTaz_0_CG10990 and ATTaz_0_1G42060 and ATTaz_0_1G59500 and ATTaz_0_1G70150 and ATTaz_0_2G13910 and ATTaz_0_2G29660 and ATTaz_0_2G29860 and ATTaz_0_3G30370 and ATTaz_0_3G46400 and ATTaz_0_4G28460 and AtCg00070 and AtCg00080 and AtCg00220 and AtCg00300 and AtCg00550 and AtCg00560 and AtCg00570 and AtCg00580 and AtCg00690 and AtCg00700) or (ATTaz_0_CG10190 and ATTaz_0_CG10310 and ATTaz_0_CG10360 and ATTaz_0_CG10560 and ATTaz_0_CG11000 and ATTaz_0_1G42060 and ATTaz_0_1G59500 and ATTaz_0_1G70150 and ATTaz_0_2G13910 and ATTaz_0_2G29660 and ATTaz_0_2G29860 and ATTaz_0_3G30370 and ATTaz_0_3G46400 and ATTaz_0_4G28460 and AtCg00070 and AtCg00080 and AtCg00220 and AtCg00300 and AtCg00550 and AtCg00560 and AtCg00570 and AtCg00580 and AtCg00690 and AtCg00700) or (ATTaz_0_CG10110 and ATTaz_0_CG10310 and ATTaz_0_CG10360 and ATTaz_0_CG10560 and ATTaz_0_CG11080 and ATTaz_0_1G42060 and ATTaz_0_1G59500 and ATTaz_0_1G70150 and ATTaz_0_2G13910 and ATTaz_0_2G29660 and ATTaz_0_2G29860 and ATTaz_0_3G30370 and ATTaz_0_3G46400 and ATTaz_0_4G28460 and AtCg00070 and AtCg00080 and AtCg00220 and AtCg00300 and AtCg00550 and AtCg00560 and AtCg00570 and AtCg00580 and AtCg00690 and AtCg00700) or (ATTaz_0_CG10110 and ATTaz_0_CG10250 and ATTaz_0_CG10360 and ATTaz_0_CG10710 and ATTaz_0_CG10990 and ATTaz_0_1G42060 and ATTaz_0_1G59500 and ATTaz_0_1G70150 and ATTaz_0_2G13910 and ATTaz_0_2G29660 and ATTaz_0_2G29860 and ATTaz_0_3G30370 and ATTaz_0_3G46400 and ATTaz_0_4G28460 and AtCg00070 and AtCg00080 and AtCg00220 and AtCg00300 and AtCg00550 and AtCg00560 and AtCg00570 and AtCg00580 and AtCg00690 and AtCg00700) or (ATTaz_0_CG10110 and ATTaz_0_CG10250 and ATTaz_0_CG10360 and ATTaz_0_CG10700 and ATTaz_0_CG11000 and ATTaz_0_1G42060 and ATTaz_0_1G59500 and ATTaz_0_1G70150 and ATTaz_0_2G13910 and ATTaz_0_2G29660 and ATTaz_0_2G29860 and ATTaz_0_3G30370 and ATTaz_0_3G46400 and ATTaz_0_4G28460 and AtCg00070 and AtCg00080 and AtCg00220 and AtCg00300 and AtCg00550 and AtCg00560 and AtCg00570 and AtCg00580 and AtCg00690 and AtCg00700) or (ATTaz_0_CG10050 and ATTaz_0_CG10310 and ATTaz_0_CG10360 and ATTaz_0_CG10710 and ATTaz_0_CG10990 and ATTaz_0_1G42060 and ATTaz_0_1G59500 and ATTaz_0_1G70150 and ATTaz_0_2G13910 and ATTaz_0_2G29660 and ATTaz_0_2G29860 and ATTaz_0_3G30370 and ATTaz_0_3G46400 and ATTaz_0_4G28460 and AtCg00070 and AtCg00080 and AtCg00220 and AtCg00300 and AtCg00550 and AtCg00560 and AtCg00570 and AtCg00580 and AtCg00690 and AtCg00700) or (ATTaz_0_CG10050 and ATTaz_0_CG10310 and ATTaz_0_CG10360 and ATTaz_0_CG10700 and ATTaz_0_CG11000 and ATTaz_0_1G42060 and ATTaz_0_1G59500 and ATTaz_0_1G70150 and ATTaz_0_2G13910 and ATTaz_0_2G29660 and ATTaz_0_2G29860 and ATTaz_0_3G30370 and ATTaz_0_3G46400 and ATTaz_0_4G28460 and AtCg00070 and AtCg00080 and AtCg00220 and AtCg00300 and AtCg00550 and AtCg00560 and AtCg00570 and AtCg00580 and AtCg00690 and AtCg00700) or (ATTaz_0_CG10050 and ATTaz_0_CG10250 and ATTaz_0_CG10360 and ATTaz_0_CG10850 and ATTaz_0_CG10860 and ATTaz_0_1G42060 and ATTaz_0_1G59500 and ATTaz_0_1G70150 and ATTaz_0_2G13910 and ATTaz_0_2G29660 and ATTaz_0_2G29860 and ATTaz_0_3G30370 and ATTaz_0_3G46400 and ATTaz_0_4G28460 and AtCg00070 and AtCg00080 and AtCg00220 and AtCg00300 and AtCg00550 and AtCg00560 and AtCg00570 and AtCg00580 and AtCg00690 and AtCg00700) or (ATTaz_0_CG10190 and ATTaz_0_CG10250 and ATTaz_0_CG10360 and ATTaz_0_CG10710 and ATTaz_0_CG10850 and ATTaz_0_1G42060 and ATTaz_0_1G59500 and ATTaz_0_1G70150 and ATTaz_0_2G13910 and ATTaz_0_2G29660 and ATTaz_0_2G29860 and ATTaz_0_3G30370 and ATTaz_0_3G46400 and ATTaz_0_4G28460 and AtCg00070 and AtCg00080 and AtCg00220 and AtCg00300 and AtCg00550 and AtCg00560 and AtCg00570 and AtCg00580 and AtCg00690 and AtCg00700) or (ATTaz_0_CG10190 and ATTaz_0_CG10250 and ATTaz_0_CG10360 and ATTaz_0_CG10700 and ATTaz_0_CG10860 and ATTaz_0_1G42060 and ATTaz_0_1G59500 and ATTaz_0_1G70150 and ATTaz_0_2G13910 and ATTaz_0_2G29660 and ATTaz_0_2G29860 and ATTaz_0_3G30370 and ATTaz_0_3G46400 and ATTaz_0_4G28460 and AtCg00070 and AtCg00080 and AtCg00220 and AtCg00300 and AtCg00550 and AtCg00560 and AtCg00570 and AtCg00580 and AtCg00690 and AtCg00700) or (ATTaz_0_CG10190 and ATTaz_0_CG10250 and ATTaz_0_CG10360 and ATTaz_0_CG10570 and ATTaz_0_CG10990 and ATTaz_0_1G42060 and ATTaz_0_1G59500 and ATTaz_0_1G70150 and ATTaz_0_2G13910 and ATTaz_0_2G29660 and ATTaz_0_2G29860 and ATTaz_0_3G30370 and ATTaz_0_3G46400 and ATTaz_0_4G28460 and AtCg00070 and AtCg00080 and AtCg00220 and AtCg00300 and AtCg00550 and AtCg00560 and AtCg00570 and AtCg00580 and AtCg00690 and AtCg00700) or (ATTaz_0_CG10190 and ATTaz_0_CG10250 and ATTaz_0_CG10360 and ATTaz_0_CG10560 and ATTaz_0_CG11000 and ATTaz_0_1G42060 and ATTaz_0_1G59500 and ATTaz_0_1G70150 and ATTaz_0_2G13910 and ATTaz_0_2G29660 and ATTaz_0_2G29860 and ATTaz_0_3G30370 and ATTaz_0_3G46400 and ATTaz_0_4G28460 and AtCg00070 and AtCg00080 and AtCg00220 and AtCg00300 and AtCg00550 and AtCg00560 and AtCg00570 and AtCg00580 and AtCg00690 and AtCg00700) or (ATTaz_0_CG10110 and ATTaz_0_CG10250 and ATTaz_0_CG10360 and ATTaz_0_CG10560 and ATTaz_0_CG11080 and ATTaz_0_1G42060 and ATTaz_0_1G59500 and ATTaz_0_1G70150 and ATTaz_0_2G13910 and ATTaz_0_2G29660 and ATTaz_0_2G29860 and ATTaz_0_3G30370 and ATTaz_0_3G46400 and ATTaz_0_4G28460 and AtCg00070 and AtCg00080 and AtCg00220 and AtCg00300 and AtCg00550 and AtCg00560 and AtCg00570 and AtCg00580 and AtCg00690 and AtCg00700) or (ATTaz_0_CG10050 and ATTaz_0_CG10310 and ATTaz_0_CG10360 and ATTaz_0_CG10560 and ATTaz_0_CG11080 and ATTaz_0_1G42060 and ATTaz_0_1G59500 and ATTaz_0_1G70150 and ATTaz_0_2G13910 and ATTaz_0_2G29660 and ATTaz_0_2G29860 and ATTaz_0_3G30370 and ATTaz_0_3G46400 and ATTaz_0_4G28460 and AtCg00070 and AtCg00080 and AtCg00220 and AtCg00300 and AtCg00550 and AtCg00560 and AtCg00570 and AtCg00580 and AtCg00690 and AtCg00700) or (ATTaz_0_CG10050 and ATTaz_0_CG10250 and ATTaz_0_CG10360 and ATTaz_0_CG10710 and ATTaz_0_CG10990 and ATTaz_0_1G42060 and ATTaz_0_1G59500 and ATTaz_0_1G70150 and ATTaz_0_2G13910 and ATTaz_0_2G29660 and ATTaz_0_2G29860 and ATTaz_0_3G30370 and ATTaz_0_3G46400 and ATTaz_0_4G28460 and AtCg00070 and AtCg00080 and AtCg00220 and AtCg00300 and AtCg00550 and AtCg00560 and AtCg00570 and AtCg00580 and AtCg00690 and AtCg00700) or (ATTaz_0_CG10050 and ATTaz_0_CG10250 and ATTaz_0_CG10360 and ATTaz_0_CG10700 and ATTaz_0_CG11000 and ATTaz_0_1G42060 and ATTaz_0_1G59500 and ATTaz_0_1G70150 and ATTaz_0_2G13910 and ATTaz_0_2G29660 and ATTaz_0_2G29860 and ATTaz_0_3G30370 and ATTaz_0_3G46400 and ATTaz_0_4G28460 and AtCg00070 and AtCg00080 and AtCg00220 and AtCg00300 and AtCg00550 and AtCg00560 and AtCg00570 and AtCg00580 and AtCg00690 and AtCg00700) or (ATTaz_0_CG10110 and ATTaz_0_CG10310 and ATTaz_0_CG10360 and ATTaz_0_CG10710 and ATTaz_0_CG10850 and ATTaz_0_1G42060 and ATTaz_0_1G59500 and ATTaz_0_1G70150 and ATTaz_0_2G13910 and ATTaz_0_2G29660 and ATTaz_0_2G29860 and ATTaz_0_3G30370 and ATTaz_0_3G46400 and ATTaz_0_4G28460 and AtCg00070 and AtCg00080 and AtCg00220 and AtCg00300 and AtCg00550 and AtCg00560 and AtCg00570 and AtCg00580 and AtCg00690 and AtCg00700) or (ATTaz_0_CG10110 and ATTaz_0_CG10310 and ATTaz_0_CG10360 and ATTaz_0_CG10700 and ATTaz_0_CG10860 and ATTaz_0_1G42060 and ATTaz_0_1G59500 and ATTaz_0_1G70150 and ATTaz_0_2G13910 and ATTaz_0_2G29660 and ATTaz_0_2G29860 and ATTaz_0_3G30370 and ATTaz_0_3G46400 and ATTaz_0_4G28460 and AtCg00070 and AtCg00080 and AtCg00220 and AtCg00300 and AtCg00550 and AtCg00560 and AtCg00570 and AtCg00580 and AtCg00690 and AtCg00700) or (ATTaz_0_CG10110 and ATTaz_0_CG10310 and ATTaz_0_CG10360 and ATTaz_0_CG10570 and ATTaz_0_CG10990 and ATTaz_0_1G42060 and ATTaz_0_1G59500 and ATTaz_0_1G70150 and ATTaz_0_2G13910 and ATTaz_0_2G29660 and ATTaz_0_2G29860 and ATTaz_0_3G30370 and ATTaz_0_3G46400 and ATTaz_0_4G28460 and AtCg00070 and AtCg00080 and AtCg00220 and AtCg00300 and AtCg00550 and AtCg00560 and AtCg00570 and AtCg00580 and AtCg00690 and AtCg00700) or (ATTaz_0_CG10110 and ATTaz_0_CG10310 and ATTaz_0_CG10360 and ATTaz_0_CG10560 and ATTaz_0_CG11000 and ATTaz_0_1G42060 and ATTaz_0_1G59500 and ATTaz_0_1G70150 and ATTaz_0_2G13910 and ATTaz_0_2G29660 and ATTaz_0_2G29860 and ATTaz_0_3G30370 and ATTaz_0_3G46400 and ATTaz_0_4G28460 and AtCg00070 and AtCg00080 and AtCg00220 and AtCg00300 and AtCg00550 and AtCg00560 and AtCg00570 and AtCg00580 and AtCg00690 and AtCg00700) or (ATTaz_0_CG10050 and ATTaz_0_CG10250 and ATTaz_0_CG10360 and ATTaz_0_CG10560 and ATTaz_0_CG11080 and ATTaz_0_1G42060 and ATTaz_0_1G59500 and ATTaz_0_1G70150 and ATTaz_0_2G13910 and ATTaz_0_2G29660 and ATTaz_0_2G29860 and ATTaz_0_3G30370 and ATTaz_0_3G46400 and ATTaz_0_4G28460 and AtCg00070 and AtCg00080 and AtCg00220 and AtCg00300 and AtCg00550 and AtCg00560 and AtCg00570 and AtCg00580 and AtCg00690 and AtCg00700) or (ATTaz_0_CG10190 and ATTaz_0_CG10310 and ATTaz_0_CG10360 and ATTaz_0_CG10570 and ATTaz_0_CG10850 and ATTaz_0_1G42060 and ATTaz_0_1G59500 and ATTaz_0_1G70150 and ATTaz_0_2G13910 and ATTaz_0_2G29660 and ATTaz_0_2G29860 and ATTaz_0_3G30370 and ATTaz_0_3G46400 and ATTaz_0_4G28460 and AtCg00070 and AtCg00080 and AtCg00220 and AtCg00300 and AtCg00550 and AtCg00560 and AtCg00570 and AtCg00580 and AtCg00690 and AtCg00700) or (ATTaz_0_CG10190 and ATTaz_0_CG10310 and ATTaz_0_CG10360 and ATTaz_0_CG10560 and ATTaz_0_CG10860 and ATTaz_0_1G42060 and ATTaz_0_1G59500 and ATTaz_0_1G70150 and ATTaz_0_2G13910 and ATTaz_0_2G29660 and ATTaz_0_2G29860 and ATTaz_0_3G30370 and ATTaz_0_3G46400 and ATTaz_0_4G28460 and AtCg00070 and AtCg00080 and AtCg00220 and AtCg00300 and AtCg00550 and AtCg00560 and AtCg00570 and AtCg00580 and AtCg00690 and AtCg00700) or (ATTaz_0_CG10110 and ATTaz_0_CG10250 and ATTaz_0_CG10360 and ATTaz_0_CG10710 and ATTaz_0_CG10850 and ATTaz_0_1G42060 and ATTaz_0_1G59500 and ATTaz_0_1G70150 and ATTaz_0_2G13910 and ATTaz_0_2G29660 and ATTaz_0_2G29860 and ATTaz_0_3G30370 and ATTaz_0_3G46400 and ATTaz_0_4G28460 and AtCg00070 and AtCg00080 and AtCg00220 and AtCg00300 and AtCg00550 and AtCg00560 and AtCg00570 and AtCg00580 and AtCg00690 and AtCg00700) or (ATTaz_0_CG10110 and ATTaz_0_CG10250 and ATTaz_0_CG10360 and ATTaz_0_CG10700 and ATTaz_0_CG10860 and ATTaz_0_1G42060 and ATTaz_0_1G59500 and ATTaz_0_1G70150 and ATTaz_0_2G13910 and ATTaz_0_2G29660 and ATTaz_0_2G29860 and ATTaz_0_3G30370 and ATTaz_0_3G46400 and ATTaz_0_4G28460 and AtCg00070 and AtCg00080 and AtCg00220 and AtCg00300 and AtCg00550 and AtCg00560 and AtCg00570 and AtCg00580 and AtCg00690 and AtCg00700) or (ATTaz_0_CG10110 and ATTaz_0_CG10250 and ATTaz_0_CG10360 and ATTaz_0_CG10570 and ATTaz_0_CG10990 and ATTaz_0_1G42060 and ATTaz_0_1G59500 and ATTaz_0_1G70150 and ATTaz_0_2G13910 and ATTaz_0_2G29660 and ATTaz_0_2G29860 and ATTaz_0_3G30370 and ATTaz_0_3G46400 and ATTaz_0_4G28460 and AtCg00070 and AtCg00080 and AtCg00220 and AtCg00300 and AtCg00550 and AtCg00560 and AtCg00570 and AtCg00580 and AtCg00690 and AtCg00700) or (ATTaz_0_CG10110 and ATTaz_0_CG10250 and ATTaz_0_CG10360 and ATTaz_0_CG10560 and ATTaz_0_CG11000 and ATTaz_0_1G42060 and ATTaz_0_1G59500 and ATTaz_0_1G70150 and ATTaz_0_2G13910 and ATTaz_0_2G29660 and ATTaz_0_2G29860 and ATTaz_0_3G30370 and ATTaz_0_3G46400 and ATTaz_0_4G28460 and AtCg00070 and AtCg00080 and AtCg00220 and AtCg00300 and AtCg00550 and AtCg00560 and AtCg00570 and AtCg00580 and AtCg00690 and AtCg00700) or (ATTaz_0_CG10050 and ATTaz_0_CG10310 and ATTaz_0_CG10360 and ATTaz_0_CG10710 and ATTaz_0_CG10850 and ATTaz_0_1G42060 and ATTaz_0_1G59500 and ATTaz_0_1G70150 and ATTaz_0_2G13910 and ATTaz_0_2G29660 and ATTaz_0_2G29860 and ATTaz_0_3G30370 and ATTaz_0_3G46400 and ATTaz_0_4G28460 and AtCg00070 and AtCg00080 and AtCg00220 and AtCg00300 and AtCg00550 and AtCg00560 and AtCg00570 and AtCg00580 and AtCg00690 and AtCg00700) or (ATTaz_0_CG10050 and ATTaz_0_CG10310 and ATTaz_0_CG10360 and ATTaz_0_CG10700 and ATTaz_0_CG10860 and ATTaz_0_1G42060 and ATTaz_0_1G59500 and ATTaz_0_1G70150 and ATTaz_0_2G13910 and ATTaz_0_2G29660 and ATTaz_0_2G29860 and ATTaz_0_3G30370 and ATTaz_0_3G46400 and ATTaz_0_4G28460 and AtCg00070 and AtCg00080 and AtCg00220 and AtCg00300 and AtCg00550 and AtCg00560 and AtCg00570 and AtCg00580 and AtCg00690 and AtCg00700) or (ATTaz_0_CG10050 and ATTaz_0_CG10310 and ATTaz_0_CG10360 and ATTaz_0_CG10570 and ATTaz_0_CG10990 and ATTaz_0_1G42060 and ATTaz_0_1G59500 and ATTaz_0_1G70150 and ATTaz_0_2G13910 and ATTaz_0_2G29660 and ATTaz_0_2G29860 and ATTaz_0_3G30370 and ATTaz_0_3G46400 and ATTaz_0_4G28460 and AtCg00070 and AtCg00080 and AtCg00220 and AtCg00300 and AtCg00550 and AtCg00560 and AtCg00570 and AtCg00580 and AtCg00690 and AtCg00700) or (ATTaz_0_CG10050 and ATTaz_0_CG10310 and ATTaz_0_CG10360 and ATTaz_0_CG10560 and ATTaz_0_CG11000 and ATTaz_0_1G42060 and ATTaz_0_1G59500 and ATTaz_0_1G70150 and ATTaz_0_2G13910 and ATTaz_0_2G29660 and ATTaz_0_2G29860 and ATTaz_0_3G30370 and ATTaz_0_3G46400 and ATTaz_0_4G28460 and AtCg00070 and AtCg00080 and AtCg00220 and AtCg00300 and AtCg00550 and AtCg00560 and AtCg00570 and AtCg00580 and AtCg00690 and AtCg00700) or (ATTaz_0_CG10190 and ATTaz_0_CG10310 and ATTaz_0_CG10360 and ATTaz_0_CG10700 and ATTaz_0_CG10710 and ATTaz_0_1G42060 and ATTaz_0_1G59500 and ATTaz_0_1G70150 and ATTaz_0_2G13910 and ATTaz_0_2G29660 and ATTaz_0_2G29860 and ATTaz_0_3G30370 and ATTaz_0_3G46400 and ATTaz_0_4G28460 and AtCg00070 and AtCg00080 and AtCg00220 and AtCg00300 and AtCg00550 and AtCg00560 and AtCg00570 and AtCg00580 and AtCg00690 and AtCg00700) or (ATTaz_0_CG10190 and ATTaz_0_CG10250 and ATTaz_0_CG10360 and ATTaz_0_CG10570 and ATTaz_0_CG10850 and ATTaz_0_1G42060 and ATTaz_0_1G59500 and ATTaz_0_1G70150 and ATTaz_0_2G13910 and ATTaz_0_2G29660 and ATTaz_0_2G29860 and ATTaz_0_3G30370 and ATTaz_0_3G46400 and ATTaz_0_4G28460 and AtCg00070 and AtCg00080 and AtCg00220 and AtCg00300 and AtCg00550 and AtCg00560 and AtCg00570 and AtCg00580 and AtCg00690 and AtCg00700) or (ATTaz_0_CG10190 and ATTaz_0_CG10250 and ATTaz_0_CG10360 and ATTaz_0_CG10560 and ATTaz_0_CG10860 and ATTaz_0_1G42060 and ATTaz_0_1G59500 and ATTaz_0_1G70150 and ATTaz_0_2G13910 and ATTaz_0_2G29660 and ATTaz_0_2G29860 and ATTaz_0_3G30370 and ATTaz_0_3G46400 and ATTaz_0_4G28460 and AtCg00070 and AtCg00080 and AtCg00220 and AtCg00300 and AtCg00550 and AtCg00560 and AtCg00570 and AtCg00580 and AtCg00690 and AtCg00700) or (ATTaz_0_CG10050 and ATTaz_0_CG10250 and ATTaz_0_CG10360 and ATTaz_0_CG10710 and ATTaz_0_CG10850 and ATTaz_0_1G42060 and ATTaz_0_1G59500 and ATTaz_0_1G70150 and ATTaz_0_2G13910 and ATTaz_0_2G29660 and ATTaz_0_2G29860 and ATTaz_0_3G30370 and ATTaz_0_3G46400 and ATTaz_0_4G28460 and AtCg00070 and AtCg00080 and AtCg00220 and AtCg00300 and AtCg00550 and AtCg00560 and AtCg00570 and AtCg00580 and AtCg00690 and AtCg00700) or (ATTaz_0_CG10050 and ATTaz_0_CG10250 and ATTaz_0_CG10360 and ATTaz_0_CG10700 and ATTaz_0_CG10860 and ATTaz_0_1G42060 and ATTaz_0_1G59500 and ATTaz_0_1G70150 and ATTaz_0_2G13910 and ATTaz_0_2G29660 and ATTaz_0_2G29860 and ATTaz_0_3G30370 and ATTaz_0_3G46400 and ATTaz_0_4G28460 and AtCg00070 and AtCg00080 and AtCg00220 and AtCg00300 and AtCg00550 and AtCg00560 and AtCg00570 and AtCg00580 and AtCg00690 and AtCg00700) or (ATTaz_0_CG10050 and ATTaz_0_CG10250 and ATTaz_0_CG10360 and ATTaz_0_CG10570 and ATTaz_0_CG10990 and ATTaz_0_1G42060 and ATTaz_0_1G59500 and ATTaz_0_1G70150 and ATTaz_0_2G13910 and ATTaz_0_2G29660 and ATTaz_0_2G29860 and ATTaz_0_3G30370 and ATTaz_0_3G46400 and ATTaz_0_4G28460 and AtCg00070 and AtCg00080 and AtCg00220 and AtCg00300 and AtCg00550 and AtCg00560 and AtCg00570 and AtCg00580 and AtCg00690 and AtCg00700) or (ATTaz_0_CG10050 and ATTaz_0_CG10250 and ATTaz_0_CG10360 and ATTaz_0_CG10560 and ATTaz_0_CG11000 and ATTaz_0_1G42060 and ATTaz_0_1G59500 and ATTaz_0_1G70150 and ATTaz_0_2G13910 and ATTaz_0_2G29660 and ATTaz_0_2G29860 and ATTaz_0_3G30370 and ATTaz_0_3G46400 and ATTaz_0_4G28460 and AtCg00070 and AtCg00080 and AtCg00220 and AtCg00300 and AtCg00550 and AtCg00560 and AtCg00570 and AtCg00580 and AtCg00690 and AtCg00700) or (ATTaz_0_CG10190 and ATTaz_0_CG10250 and ATTaz_0_CG10360 and ATTaz_0_CG10700 and ATTaz_0_CG10710 and ATTaz_0_1G42060 and ATTaz_0_1G59500 and ATTaz_0_1G70150 and ATTaz_0_2G13910 and ATTaz_0_2G29660 and ATTaz_0_2G29860 and ATTaz_0_3G30370 and ATTaz_0_3G46400 and ATTaz_0_4G28460 and AtCg00070 and AtCg00080 and AtCg00220 and AtCg00300 and AtCg00550 and AtCg00560 and AtCg00570 and AtCg00580 and AtCg00690 and AtCg00700) or (ATTaz_0_CG10110 and ATTaz_0_CG10310 and ATTaz_0_CG10360 and ATTaz_0_CG10570 and ATTaz_0_CG10850 and ATTaz_0_1G42060 and ATTaz_0_1G59500 and ATTaz_0_1G70150 and ATTaz_0_2G13910 and ATTaz_0_2G29660 and ATTaz_0_2G29860 and ATTaz_0_3G30370 and ATTaz_0_3G46400 and ATTaz_0_4G28460 and AtCg00070 and AtCg00080 and AtCg00220 and AtCg00300 and AtCg00550 and AtCg00560 and AtCg00570 and AtCg00580 and AtCg00690 and AtCg00700) or (ATTaz_0_CG10110 and ATTaz_0_CG10310 and ATTaz_0_CG10360 and ATTaz_0_CG10560 and ATTaz_0_CG10860 and ATTaz_0_1G42060 and ATTaz_0_1G59500 and ATTaz_0_1G70150 and ATTaz_0_2G13910 and ATTaz_0_2G29660 and ATTaz_0_2G29860 and ATTaz_0_3G30370 and ATTaz_0_3G46400 and ATTaz_0_4G28460 and AtCg00070 and AtCg00080 and AtCg00220 and AtCg00300 and AtCg00550 and AtCg00560 and AtCg00570 and AtCg00580 and AtCg00690 and AtCg00700) or (ATTaz_0_CG10110 and ATTaz_0_CG10310 and ATTaz_0_CG10360 and ATTaz_0_CG10700 and ATTaz_0_CG10710 and ATTaz_0_1G42060 and ATTaz_0_1G59500 and ATTaz_0_1G70150 and ATTaz_0_2G13910 and ATTaz_0_2G29660 and ATTaz_0_2G29860 and ATTaz_0_3G30370 and ATTaz_0_3G46400 and ATTaz_0_4G28460 and AtCg00070 and AtCg00080 and AtCg00220 and AtCg00300 and AtCg00550 and AtCg00560 and AtCg00570 and AtCg00580 and AtCg00690 and AtCg00700) or (ATTaz_0_CG10110 and ATTaz_0_CG10250 and ATTaz_0_CG10360 and ATTaz_0_CG10570 and ATTaz_0_CG10850 and ATTaz_0_1G42060 and ATTaz_0_1G59500 and ATTaz_0_1G70150 and ATTaz_0_2G13910 and ATTaz_0_2G29660 and ATTaz_0_2G29860 and ATTaz_0_3G30370 and ATTaz_0_3G46400 and ATTaz_0_4G28460 and AtCg00070 and AtCg00080 and AtCg00220 and AtCg00300 and AtCg00550 and AtCg00560 and AtCg00570 and AtCg00580 and AtCg00690 and AtCg00700) or (ATTaz_0_CG10110 and ATTaz_0_CG10250 and ATTaz_0_CG10360 and ATTaz_0_CG10560 and ATTaz_0_CG10860 and ATTaz_0_1G42060 and ATTaz_0_1G59500 and ATTaz_0_1G70150 and ATTaz_0_2G13910 and ATTaz_0_2G29660 and ATTaz_0_2G29860 and ATTaz_0_3G30370 and ATTaz_0_3G46400 and ATTaz_0_4G28460 and AtCg00070 and AtCg00080 and AtCg00220 and AtCg00300 and AtCg00550 and AtCg00560 and AtCg00570 and AtCg00580 and AtCg00690 and AtCg00700) or (ATTaz_0_CG10050 and ATTaz_0_CG10310 and ATTaz_0_CG10360 and ATTaz_0_CG10570 and ATTaz_0_CG10850 and ATTaz_0_1G42060 and ATTaz_0_1G59500 and ATTaz_0_1G70150 and ATTaz_0_2G13910 and ATTaz_0_2G29660 and ATTaz_0_2G29860 and ATTaz_0_3G30370 and ATTaz_0_3G46400 and ATTaz_0_4G28460 and AtCg00070 and AtCg00080 and AtCg00220 and AtCg00300 and AtCg00550 and AtCg00560 and AtCg00570 and AtCg00580 and AtCg00690 and AtCg00700) or (ATTaz_0_CG10050 and ATTaz_0_CG10310 and ATTaz_0_CG10360 and ATTaz_0_CG10560 and ATTaz_0_CG10860 and ATTaz_0_1G42060 and ATTaz_0_1G59500 and ATTaz_0_1G70150 and ATTaz_0_2G13910 and ATTaz_0_2G29660 and ATTaz_0_2G29860 and ATTaz_0_3G30370 and ATTaz_0_3G46400 and ATTaz_0_4G28460 and AtCg00070 and AtCg00080 and AtCg00220 and AtCg00300 and AtCg00550 and AtCg00560 and AtCg00570 and AtCg00580 and AtCg00690 and AtCg00700) or (ATTaz_0_CG10190 and ATTaz_0_CG10310 and ATTaz_0_CG10360 and ATTaz_0_CG10570 and ATTaz_0_CG10700 and ATTaz_0_1G42060 and ATTaz_0_1G59500 and ATTaz_0_1G70150 and ATTaz_0_2G13910 and ATTaz_0_2G29660 and ATTaz_0_2G29860 and ATTaz_0_3G30370 and ATTaz_0_3G46400 and ATTaz_0_4G28460 and AtCg00070 and AtCg00080 and AtCg00220 and AtCg00300 and AtCg00550 and AtCg00560 and AtCg00570 and AtCg00580 and AtCg00690 and AtCg00700) or (ATTaz_0_CG10190 and ATTaz_0_CG10310 and ATTaz_0_CG10360 and ATTaz_0_CG10560 and ATTaz_0_CG10710 and ATTaz_0_1G42060 and ATTaz_0_1G59500 and ATTaz_0_1G70150 and ATTaz_0_2G13910 and ATTaz_0_2G29660 and ATTaz_0_2G29860 and ATTaz_0_3G30370 and ATTaz_0_3G46400 and ATTaz_0_4G28460 and AtCg00070 and AtCg00080 and AtCg00220 and AtCg00300 and AtCg00550 and AtCg00560 and AtCg00570 and AtCg00580 and AtCg00690 and AtCg00700) or (ATTaz_0_CG10110 and ATTaz_0_CG10250 and ATTaz_0_CG10360 and ATTaz_0_CG10700 and ATTaz_0_CG10710 and ATTaz_0_1G42060 and ATTaz_0_1G59500 and ATTaz_0_1G70150 and ATTaz_0_2G13910 and ATTaz_0_2G29660 and ATTaz_0_2G29860 and ATTaz_0_3G30370 and ATTaz_0_3G46400 and ATTaz_0_4G28460 and AtCg00070 and AtCg00080 and AtCg00220 and AtCg00300 and AtCg00550 and AtCg00560 and AtCg00570 and AtCg00580 and AtCg00690 and AtCg00700) or (ATTaz_0_CG10050 and ATTaz_0_CG10310 and ATTaz_0_CG10360 and ATTaz_0_CG10700 and ATTaz_0_CG10710 and ATTaz_0_1G42060 and ATTaz_0_1G59500 and ATTaz_0_1G70150 and ATTaz_0_2G13910 and ATTaz_0_2G29660 and ATTaz_0_2G29860 and ATTaz_0_3G30370 and ATTaz_0_3G46400 and ATTaz_0_4G28460 and AtCg00070 and AtCg00080 and AtCg00220 and AtCg00300 and AtCg00550 and AtCg00560 and AtCg00570 and AtCg00580 and AtCg00690 and AtCg00700) or (ATTaz_0_CG10050 and ATTaz_0_CG10250 and ATTaz_0_CG10360 and ATTaz_0_CG10570 and ATTaz_0_CG10850 and ATTaz_0_1G42060 and ATTaz_0_1G59500 and ATTaz_0_1G70150 and ATTaz_0_2G13910 and ATTaz_0_2G29660 and ATTaz_0_2G29860 and ATTaz_0_3G30370 and ATTaz_0_3G46400 and ATTaz_0_4G28460 and AtCg00070 and AtCg00080 and AtCg00220 and AtCg00300 and AtCg00550 and AtCg00560 and AtCg00570 and AtCg00580 and AtCg00690 and AtCg00700) or (ATTaz_0_CG10050 and ATTaz_0_CG10250 and ATTaz_0_CG10360 and ATTaz_0_CG10560 and ATTaz_0_CG10860 and ATTaz_0_1G42060 and ATTaz_0_1G59500 and ATTaz_0_1G70150 and ATTaz_0_2G13910 and ATTaz_0_2G29660 and ATTaz_0_2G29860 and ATTaz_0_3G30370 and ATTaz_0_3G46400 and ATTaz_0_4G28460 and AtCg00070 and AtCg00080 and AtCg00220 and AtCg00300 and AtCg00550 and AtCg00560 and AtCg00570 and AtCg00580 and AtCg00690 and AtCg00700) or (ATTaz_0_CG10190 and ATTaz_0_CG10250 and ATTaz_0_CG10360 and ATTaz_0_CG10570 and ATTaz_0_CG10700 and ATTaz_0_1G42060 and ATTaz_0_1G59500 and ATTaz_0_1G70150 and ATTaz_0_2G13910 and ATTaz_0_2G29660 and ATTaz_0_2G29860 and ATTaz_0_3G30370 and ATTaz_0_3G46400 and ATTaz_0_4G28460 and AtCg00070 and AtCg00080 and AtCg00220 and AtCg00300 and AtCg00550 and

Subsystem: Lightreactions